# Cardiolipin Biosynthesis CL(13:0/i-21:0/i-24:0/a-25:0) (SMP0198740)

Organism: Homo sapiens
Category: Metabolite Pathway / Metabolic

## Summary
Cardiolipin (CL) is an important component of the inner mitochondrial membrane where it constitutes about 20% of the total lipid composition. It is essential for the optimal function of numerous enzymes that are involved in mitochondrial energy metabolism (Wikipedia). Cardiolipin biosynthesis occurs mainly in the mitochondria, but there also exists an alternative synthesis route for CDP-diacylglycerol that takes place in the endoplasmic reticulum. This second route may supplement this pathway. All membrane-localized enzymes are coloured dark green in the image. First, dihydroxyacetone phosphate (or glycerone phosphate) from glycolysis is used by the cytosolic enzyme glycerol-3-phosphate dehydrogenase [NAD(+)] to synthesize sn-glycerol 3-phosphate. Second, the mitochondrial outer membrane enzyme glycerol-3-phosphate acyltransferase esterifies an acyl-group to the sn-1 position of sn-glycerol 3-phosphate to form 1-acyl-sn-glycerol 3-phosphate (lysophosphatidic acid or LPA). Third, the enzyme 1-acyl-sn-glycerol-3-phosphate acyltransferase converts LPA into phosphatidic acid (PA or 1,2-diacyl-sn-glycerol 3-phosphate) by esterifying an acyl-group to the sn-2 position of the glycerol backbone. PA is then transferred to the inner mitochondrial membrane to continue cardiolipin synthesis. Fourth, magnesium-dependent phosphatidate cytidylyltransferase catalyzes the conversion of PA into CDP-diacylglycerol. Fifth, CDP-diacylglycerol--glycerol-3-phosphate 3-phosphatidyltransferase synthesizes phosphatidylglycerophosphate (PGP). Sixth, phosphatidylglycerophosphatase and protein-tyrosine phosphatase dephosphorylates PGP to form phosphatidylglycerol (PG). Last, cardiolipin synthase catalyzes the synthesis of cardiolipin by transferring a phosphatidyl group from a second CDP-diacylglycerol to PG. It requires a divalent metal cation cofactor.

## Proteins
Glycerol-3-phosphate dehydrogenase [NAD(+)], cytoplasmic (GPD1, P21695); 1-Acyl-sn-glycerol-3-phosphate acyltransferase epsilon (AGPAT5, Q9NUQ2); Phosphatidate cytidylyltransferase 2 (CDS2, O95674); CDP-diacylglycerol--glycerol-3-phosphate 3-phosphatidyltransferase, mitochondrial (PGS1, Q32NB8); Phosphatidylglycerophosphatase and protein-tyrosine phosphatase 1 (PTPMT1, Q8WUK0); Cardiolipin synthase (CRLS1, Q9UJA2); Glycerol-3-phosphate acyltransferase

## Genes in the diagram
GPAM

## Metabolites
CDP-DG(i-24:0/a-25:0); Coenzyme A; Cytidine monophosphate; Cytidine triphosphate; Dihydroxyacetone phosphate; Glycerol 3-phosphate; Hydrogen Ion; Isoheneicosanoyl-CoA; NAD; NADH; PG(16:0/16:0); Phosphate; Pyrophosphate; Tridecanoyl-CoA; Water

## Reactions among these elements
1. Dihydroxyacetone phosphate + NADH => Glycerol 3-phosphate + NAD; enzyme: Glycerol-3-phosphate dehydrogenase [NAD(+)], cytoplasmic (GPD1)

## References
PMID 16678169, PMID 21173190, PMID 22409430, PMID 18238778, PMID 16460752, PMID 24549054, PMID 7772607, PMID 14702039, PMID 17974005